AGORA 1.03 Microbacterium gubbeenense DSM 15944: Vitamin B12 metabolism
Organism: Microbacterium gubbeenense DSM 15944
12 reactions and 3 genes.

1. Cobinamide adenyltransferase (CBIAT), EC 2.5.1.17
   ATP + Cobinamide + H+ <=> Adenosyl cobinamide + triphosphate(5-)  (cytosol)
   Genes: unknown gene

2. Adenosyl cobinamide kinase (ADOCBIK), EC 2.7.1.156
   Adenosyl cobinamide + ATP => Adenosyl cobinamide phosphate + ADP + H+  (cytosol)
   Genes: g.207197.CDS.584

3. Adenosyl cobinamide phosphate guanyltransferase (ACBIPGT), EC 2.7.7.62
   Adenosyl cobinamide phosphate + GTP + H+ => Adenosine-GDP-cobinamide + Diphosphate  (cytosol)
   Genes: unknown gene

4. Adenosylcobalamin 5-phosphate synthase (ADOCBLS), EC 2.7.8.26
   Adenosine-GDP-cobinamide + N1-(alpha-D-ribosyl)-5,6-dimethylbenzimidazole => Adenosylcobalamin + GMP + H+  (cytosol)
   Genes: unknown gene

5. Adenosyl cobinamide kinase (GTP) (ADOCBIK2)
   Adenosyl cobinamide + GTP => Adenosyl cobinamide phosphate + GDP + H+  (cytosol)
   Genes: g.207197.CDS.584

6. precorrin-8X methylmutase (CPC8MM), EC 5.4.99.60
   cobalt-precorrin 8 <=> Cobyrinate  (cytosol)
   Genes: g.207197.CDS.627

7. precorrin-8X methylmutase (PC8XM), EC 5.4.99.61
   H+ + Precorrin 8 => Hydrogenobyrinate  (cytosol)
   Genes: g.207197.CDS.627

8. alpha-ribazole 5-phosphate phosphatase (RZ5PP), EC 3.1.3.73
   N1-(5-Phospho-alpha-D-ribosyl)-5,6-dimethylbenzimidazole + H2O => phosphate + N1-(alpha-D-ribosyl)-5,6-dimethylbenzimidazole  (cytosol)
   Genes: unknown gene

9. S adenosyl L methionine uroporphyrinogen III C methyltransferase (UPP3MT3)
   S-Adenosyl-L-methionine + Uroporphyrinogen III <=> S-Adenosyl-L-homocysteine + H+ + Precorrin 1  (cytosol)
   Genes: g.207197.CDS.1274

10. S adenosyl L methionine precorrin 1 C methyltransferase (P1CM)
   S-Adenosyl-L-methionine + Precorrin 1 <=> S-Adenosyl-L-homocysteine + dihydrosirohydrochlorin  (cytosol)
   Genes: g.207197.CDS.1274

11. sirohydrochlorin dehydrogenase (NAD) (SHCHD2), EC 1.3.1.76
   dihydrosirohydrochlorin + NAD+ => H+ + NADH + sirohydrochlorin  (cytosol)
   Genes: unknown gene

12. sirohydrochlorin ferrochelatase (SHCHF), EC 4.99.1.4
   Fe2+ + sirohydrochlorin => 3 H+ + Siroheme  (cytosol)
   Genes: g.207197.CDS.1274